AGORA2 Lachnospira nov ERR1204071: Methionine and cysteine metabolism
Organism: Lachnospira nov ERR1204071
14 reactions and 16 genes.
Reactions are grouped by the subsystem they have in other AGORA2 strains.

- 5 Methyltetrahydropteroyltri L glutamate + S-Adenosyl-L-homocysteine + H+ <=> S-Adenosyl-L-methionine + Tetrahydropteroyltri L glutamate in the cytoplasm. Methyltransferase (EC 2.1.1.-), encoded by ERR1204071.contigs.RAST.CDS.512.
- S-Adenosyl-L-homocysteine + H2O <=> Adenine + S-Ribosyl-L-homocysteine in the cytoplasm. S-adenosylhomocysteine nucleosidase reversible (EC 3.2.2.9), encoded by (ERR1204071.contigs.RAST.CDS.1712 or ERR1204071.contigs.RAST.CDS.1021) and (ERR1204071.contigs.RAST.CDS.1712 or ERR1204071.contigs.RAST.CDS.1021).
- S-Ribosyl-L-homocysteine => 4,5-dihydroxy-2,3-pentanedione + L-homocysteine in the cytoplasm. S-ribosylhomocysteine cleavage enzyme (EC 4.4.1.21), encoded by ERR1204071.contigs.RAST.CDS.2620.
- O-Acetyl-L-homoserine + Reduced thioredoxin + thiosulfate(2-) <=> Acetate + H+ + L-homocysteine + Sulfite + Oxidized thioredoxin in the cytoplasm. O-Acetyl-L-homoserine acetate-lyase (EC 2.5.1.49), encoded by ERR1204071.contigs.RAST.CDS.1867 or ERR1204071.contigs.RAST.CDS.522 or ERR1204071.contigs.RAST.CDS.2206.
- O-Acetyl-L-serine + Reduced thioredoxin + thiosulfate(2-) <=> Acetate + L-cysteine + H+ + Sulfite + Oxidized thioredoxin in the cytoplasm. cysteine synthase (Thiosulfate) (EC 2.5.1.47), encoded by ERR1204071.contigs.RAST.CDS.1031 or ERR1204071.contigs.RAST.CDS.1628.
- 5-Methyltetrahydrofolate + L-homocysteine <=> H+ + L-methionine + 5,6,7,8-Tetrahydrofolate in the cytoplasm. 5-MethyltetrahydrofolateL-homocysteine S-methyltransferase (EC 2.1.1.13), encoded by ERR1204071.contigs.RAST.CDS.1785 or ERR1204071.contigs.RAST.CDS.1786.
- ATP + H2O + L-methionine => S-Adenosyl-L-methionine + phosphate + Diphosphate in the cytoplasm. Methionine Adenosyltransferase (EC 2.5.1.6), encoded by ERR1204071.contigs.RAST.CDS.1222.
- 5 Methyltetrahydropteroyltri L glutamate + L-homocysteine => L-methionine + Tetrahydropteroyltri L glutamate in the cytoplasm. 5 methyltetrahydropteroyltriglutamate homocysteine S methyltransferase (EC 2.1.1.14), encoded by ERR1204071.contigs.RAST.CDS.512.
- O-Acetyl-L-homoserine + Hydrogen sulfide => Acetate + H+ + L-homocysteine in the cytoplasm. O-acetylhomoserine (thiol)-lyase (EC 2.5.1.49), encoded by ERR1204071.contigs.RAST.CDS.2206 or ERR1204071.contigs.RAST.CDS.522 or ERR1204071.contigs.RAST.CDS.1867.
- L-homoserine + Succinyl-CoA => CoA + O-Succinyl-L-homoserine in the cytoplasm. homoserine O-succinyltransferase (EC 2.3.1.46), encoded by ERR1204071.contigs.RAST.CDS.1187.
- Hydrogen sulfide + O-Succinyl-L-homoserine => H+ + L-homocysteine + Succinate in the cytoplasm. O-succinylhomoserine lyase (H2S), irreversible (EC 4.2.99.9), encoded by ERR1204071.contigs.RAST.CDS.1867 or ERR1204071.contigs.RAST.CDS.522 or ERR1204071.contigs.RAST.CDS.2206.
- Acetyl-CoA + L-serine => O-Acetyl-L-serine + CoA in the cytoplasm. Serine acetyltransferase (EC 2.3.1.30), encoded by ERR1204071.contigs.RAST.CDS.810.
- O-Acetyl-L-serine + Hydrogen sulfide => Acetate + L-cysteine + H+ in the cytoplasm. cysteine synthase (EC 2.5.1.47), encoded by ERR1204071.contigs.RAST.CDS.1628 or ERR1204071.contigs.RAST.CDS.1031.
- L-serine => Ammonium + Pyruvate in the cytoplasm. L-Serine Ammonia-Lyase Ec:4.3.1.17, encoded by ERR1204071.contigs.RAST.CDS.2241 and ERR1204071.contigs.RAST.CDS.2242.

Genes: ERR1204071.contigs.RAST.CDS.512, ERR1204071.contigs.RAST.CDS.1712, ERR1204071.contigs.RAST.CDS.1021, ERR1204071.contigs.RAST.CDS.2206, ERR1204071.contigs.RAST.CDS.522, ERR1204071.contigs.RAST.CDS.1867, ERR1204071.contigs.RAST.CDS.1628, ERR1204071.contigs.RAST.CDS.1031, ERR1204071.contigs.RAST.CDS.1187, ERR1204071.contigs.RAST.CDS.1222, ERR1204071.contigs.RAST.CDS.1785, ERR1204071.contigs.RAST.CDS.1786, ERR1204071.contigs.RAST.CDS.2620, ERR1204071.contigs.RAST.CDS.810, ERR1204071.contigs.RAST.CDS.2241, ERR1204071.contigs.RAST.CDS.2242